GCA_014931415.1 (dienerlab/2026_strain_course): purine deoxyribonucleosides salvage
Organism: an organism or community that the file does not name
21 reactions and 6 genes.

- ATP + 2'-Deoxy-5-hydroxymethylcytidine-5'-diphosphate <-> ADP + 2'-Deoxy-5-hydroxymethylcytidine-5'-triphosphate in the cytosol. ATP:2'-deoxy-5-hydroxymethylcytidine-5'-diphosphate phosphotransferase (EC 2.7.4.6), encoded by CP063121_1_237 or CP063121_1_74. KEGG R00139; MetaNetX MNXR106405.
- ADP + 2'-Deoxy-5-hydroxymethylcytidine-5'-diphosphate <-> H+ + ATP + 5-Hydroxymethyldeoxycytidylate in the cytosol. ATP:5-hydroxymethyldeoxycytidylate phosphotransferase (EC 2.7.4.12, 2.7.4.13, 2.7.4.9), encoded by CP063121_1_1815 or CP063121_1_556. KEGG R00140; MetaNetX MNXR106406.
- ATP + UDP <-> ADP + UTP in the cytosol. ATP:UDP phosphotransferase (EC 2.7.4.6), encoded by CP063121_1_237 or CP063121_1_74. KEGG R00156; MetaNetX MNXR101935.
- ATP + Adenosine -> H+ + ADP + AMP in the cytosol. ATP:adenosine 5'-phosphotransferase (EC 2.7.1.74), no gene assigned. KEGG R00185; MetaNetX MNXR95456.
- ATP + GDP <-> ADP + GTP in the cytosol. ATP:GDP phosphotransferase (EC 2.7.4.6), encoded by CP063121_1_237 or CP063121_1_74. KEGG R00330; MetaNetX MNXR96119.
- ATP + CDP <-> ADP + CTP in the cytosol. ATP:CDP phosphotransferase (EC 2.7.4.6), encoded by CP063121_1_237 or CP063121_1_74. KEGG R00570; MetaNetX MNXR101936.
- ATP + IDP <-> ADP + ITP in the cytosol. ATP:IDP phosphotransferase (EC 2.7.4.6), encoded by CP063121_1_237 or CP063121_1_74. KEGG R00722; MetaNetX MNXR101941.
- H+ + ATP + dAMP <-> ADP + dADP in the cytosol. ATP:dAMP phosphotransferase (EC 2.7.4.3), encoded by CP063121_1_74. KEGG R01547; MetaNetX MNXR96117.
- ATP + dADP <-> ADP + dATP in the cytosol. ATP:dADP phosphotransferase (EC 2.7.4.6), encoded by CP063121_1_237 or CP063121_1_74. KEGG R01137; MetaNetX MNXR101940.
- ATP + Deoxycytidine -> H+ + ADP + dCMP in the cytosol. ATP:deoxycitidine 5'-phosphotransferase (EC 2.7.1.74), no gene assigned. KEGG R01666; MetaNetX MNXR95433.
- H+ + ATP + dGMP <-> ADP + dGDP in the cytosol. ATP:(d)GMP phosphotransferase (EC 2.7.4.8), encoded by CP063121_1_1815 or CP063121_1_556. KEGG R02090; MetaNetX MNXR97320.
- ATP + dGDP <-> ADP + dGTP in the cytosol. ATP:dGDP phosphotransferase (EC 2.7.4.6), encoded by CP063121_1_237 or CP063121_1_74. KEGG R01857; MetaNetX MNXR96118.
- H+ + ATP + dTMP <-> ADP + dTDP in the cytosol. ATP:dTMP phosphotransferase (EC 2.7.4.12, 2.7.4.13, 2.7.4.9), encoded by CP063121_1_1815 or CP063121_1_556. KEGG R02094; MetaNetX MNXR97804.
- ATP + dTDP <-> ADP + TTP in the cytosol. ATP:dTDP phosphotransferase (EC 2.7.4.6), encoded by CP063121_1_237 or CP063121_1_74. KEGG R02093; MetaNetX MNXR101937.
- ATP + dCDP <-> ADP + dCTP in the cytosol. ATP:dCDP phosphotransferase (EC 2.7.4.6), encoded by CP063121_1_237 or CP063121_1_74. KEGG R02326; MetaNetX MNXR101939.
- ATP + dUDP <-> ADP + dUTP in the cytosol. ATP:dUDP phosphotransferase (EC 2.7.4.6), encoded by CP063121_1_237 or CP063121_1_74. KEGG R02331; MetaNetX MNXR101938.
- ATP + dIDP <-> ADP + dITP in the cytosol. ATP:dIDP phosphotransferase (EC 2.7.4.6), encoded by CP063121_1_237 or CP063121_1_74. KEGG R03530; MetaNetX MNXR101934.
- ATP + Deoxynucleoside <-> ADP + Deoxynucleoside 5'-phosphate in the cytosol. ATP:deoxynucleoside 5'-phosphotransferase (EC 2.7.1.145, 2.7.1.21), encoded by CP063121_1_693. KEGG R05806; MetaNetX MNXR109850.
- ATP + Deoxynucleoside phosphate <-> ADP + Deoxynucleoside diphosphate in the cytosol. ATP:deoxynucleoside-phosphate phosphotransferase (EC 2.7.4.25, 2.7.4.14, 2.7.4.13), encoded by CP063121_1_1580 or CP063121_1_1815 or CP063121_1_556.
- ATP + NDP <-> ADP + NTP in the cytosol. ATP:nucleoside-diphosphate phosphotransferase (EC 2.7.4.6), encoded by CP063121_1_237 or CP063121_1_74. KEGG R00331; MetaNetX MNXR106478.
- NTP + Deoxycytidine -> H+ + NDP + dCMP in the cytosol. NTP:deoxycitidine 5'-phosphotransferase (EC 2.7.1.74), no gene assigned. KEGG R02321; MetaNetX MNXR107442.

Genes: CP063121_1_237, CP063121_1_74, CP063121_1_1815, CP063121_1_556, CP063121_1_693, CP063121_1_1580